Penicillin and cephalosporin biosynthesis - Mycobacterium sp. MOTT36Y
KEGG pathway mmm00311
Organism: Mycobacterium sp. MOTT36Y (Prokaryotes > Bacteria > Actinomycetota > Mycobacterium)
The steps and any description are KEGG's general ones. This genome's genes are matched to them by orthology.
Class: Metabolism > Biosynthesis of other secondary metabolites

Penicillins (Penams) and cephalosporins (cephems) are beta-lactam antibiotics containing 6-aminopenicillanate (6-APA) and 7-aminocephalosporanate (7-ACA) nuclei, respectively. 6-APA and 7-ACA are key intermediates for a variety of semisynthetic penicillin and cephalosporin derivatives. Penicillins are produced only by fungi, while cephalosporins (including cephamycins) are produced by fungi and bacteria. Both antibiotics are synthesized from L-2-aminoadipate, L-cysteine and L-valine through a common pathway. It starts with the condensation of these three amino acids by the non-ribosomal peptide synthetase to form the tripeptide delta-(L-2-aminoadipyl)-L-cysteinyl-D-valine (ACV). The linear ACV tripeptide is then converted to bicyclic isopenicillin N by isopenicillin N synthase, in which the beta-lactam ring is formed. Isopenicillin N is the branch point of penicillin and cephalosporin pathways.

Reactions:
- Cephalosporin C => (7R)-7-(5-Carboxy-5-oxopentanoyl)aminocephalosporinate. Cephalosporin C + H2O + Oxygen <=> (7R)-7-(5-Carboxy-5-oxopentanoyl)aminocephalosporinate + Ammonia + Hydrogen peroxide (R07400, EC 1.4.3.3). Catalysed by D-amino-acid oxidase: W7S_12760.
